A KEGG organism pathway
Organism: Pseudomonas syringae pv. syringae B728a (Prokaryotes > Bacteria > other Gammaproteobacteria > Pseudomonas)
Genes are placed on KEGG's reference pathway by orthology. The organism may not use every step.

Genes:
  Psyr_3951: RNAse III [K03685; EC 3.1.26.3]
  Psyr_0650: Protein of unknown function RIO1 [K07178; EC 2.7.11.1]
  Psyr_0564: Exonuclease [K13288; EC 3.1.-.-]

Name of this pathway: Ribosome biogenesis in eukaryotes - Pseudomonas syringae pv. syringae B728a
KEGG pathway psb03008
Class: Genetic Information Processing > Translation
